Pathway: Bacterial invasion of epithelial cells - Listeria monocytogenes R479a (serotype 1/2a)
KEGG pathway lmr05100
Organism: Listeria monocytogenes R479a (serotype 1/2a) (Prokaryotes > Bacteria > Bacilli > Listeria)
Projected from a reference pathway through KEGG orthologs, so not all of it need apply to this organism.
Class: Human Diseases > Infectious disease: bacterial

Genes:
  inlD (LMR479A_0282): Internalin D [K13730]
  inlA (LMR479A_0443): Internalin-A [K13730]
  inlB (LMR479A_0444): Internalin B [K13731]
  ami (LMR479A_2686): Autolysin, amidase [K13731]
